Sphingolipid metabolism in Lactiplantibacillus plantarum
Subsystem of Lactobacillus plantarum strain Lp820 (Tjmoutinho/Lactobacillus), a genome-scale metabolic model of Lactiplantibacillus plantarum. It holds 4 reactions and 3 genes.
The model file names no subsystems; reactions are grouped by the subsystem or pathway that their identifiers have in BiGG, VMH, KEGG or MetaCyc, so a group may be only a fragment of its pathway.

reaction | equation | compartment | EC | gene rule | PMID
beta-D-Galactosyl-1,4-beta-D-glucosylceramide galactohydrolase | H2O + LacCer <-> Galactose + Glucocerebroside | cytosol | 3.2.1.23 | 1590_._585_._peg_._120 | -
beta-D-Galactosyl-1,4-beta-D-glucosylceramide galactohydrolase | H2O + LacCer <-> beta D-Galactose + Glucocerebroside | cytosol | 3.2.1.23 | 1590_._585_._peg_._120 | -
Sphingomyelin cholinephosphohydrolase | H2O + Sphingomyelin <-> H+ + Ceramide + Phosphocholine | cytosol | 3.1.4.12 | 1590_._585_._peg_._60 | -
CDPcholine:sphingosine cholinephosphotransferase | CDPcholine + Sphingoid <-> CMP + H+ + Sphingosyl-phosphocholine | cytosol | 2.7.8.10 | 1590_._585_._peg_._853 | -